Butanoate metabolism - Helicobacter pylori Rif2
KEGG pathway hei00650
Organism: Helicobacter pylori Rif2 (Prokaryotes > Bacteria > Campylobacterota > Helicobacter)
The steps and any description are KEGG's general ones. This genome's genes are matched to them by orthology.
Only part of this genome's gene assignments is listed here.
Class: Metabolism > Carbohydrate metabolism

[Reactions]
  Acetyl-CoA <=> Acetoacetyl-CoA. 2 Acetyl-CoA <=> CoA + Acetoacetyl-CoA (R00238, EC 2.3.1.9). Catalysed by acetyl-CoA C-acetyltransferase: C730_03560.
  Acetoacetate <=> Acetoacetyl-CoA. Succinyl-CoA + Acetoacetate <=> Succinate + Acetoacetyl-CoA (R00410, EC 2.8.3.5). Catalysed by 3-oxoacid CoA-transferase subunit A: C730_03565; 3-oxoacid CoA-transferase subunit B: C730_03570.
  Succinate <=> Fumarate. Quinone + Succinate <=> Hydroquinone + Fumarate (R02164, EC 1.3.5.1). Catalysed by succinate dehydrogenase flavoprotein subunit: C730_00955; succinate dehydrogenase iron-sulfur subunit: frdB (C730_00950); succinate dehydrogenase subunit C: C730_00960.
  Pyruvate => Acetyl-CoA. 2 Reduced ferredoxin + Acetyl-CoA + CO2 + 2 H+ <=> 2 Oxidized ferredoxin + Pyruvate + CoA (R01196, EC 1.2.7.1, 1.2.7.11). Catalysed by pyruvate ferredoxin oxidoreductase alpha subunit: porA (C730_05725); pyruvate ferredoxin oxidoreductase beta subunit: C730_05730; pyruvate ferredoxin oxidoreductase delta subunit: porD (C730_05720); pyruvate ferredoxin oxidoreductase gamma subunit: C730_05715; 2-oxoglutarate/2-oxoacid ferredoxin oxidoreductase subunit alpha: oorA (C730_03045); 2-oxoglutarate/2-oxoacid ferredoxin oxidoreductase subunit beta: oorB (C730_03050).
